Carbon fixation pathways in prokaryotes - Aggregatibacter actinomycetemcomitans NUM4039
KEGG pathway aacn00720
Organism: Aggregatibacter actinomycetemcomitans NUM4039 (Prokaryotes > Bacteria > other Gammaproteobacteria > Aggregatibacter)
Genes are placed on KEGG's reference pathway by orthology. The organism may not use every step.
Class: Metabolism > Energy metabolism

[Phosphate acetyltransferase-acetate kinase pathway, acetyl-CoA => acetate (module M00579, complete in this genome)]
1. Acetyl-CoA <=> Acetyl phosphate. Acetyl-CoA + Orthophosphate <=> CoA + Acetyl phosphate (R00230, EC 2.3.1.8). Catalysed by phosphate acetyltransferase: pta (AANUM_2029).
2. Acetyl phosphate <=> Acetate. ATP + Acetate <=> ADP + Acetyl phosphate (R00315, EC 2.7.2.1). Catalysed by acetate kinase: AANUM_2028.

[Further reactions]
Acetyl-CoA => Malonyl-CoA. ATP + Acetyl-CoA + HCO3- <=> ADP + Orthophosphate + Malonyl-CoA (R00742, EC 6.4.1.2). Catalysed by acetyl-CoA carboxylase, biotin carboxylase subunit: AANUM_0497; acetyl-CoA carboxylase carboxyl transferase subunit alpha: AANUM_1417; acetyl-CoA carboxylase carboxyl transferase subunit beta: AANUM_1590; acetyl-CoA carboxylase biotin carboxyl carrier protein: AANUM_0496.
Succinate <=> Fumarate. Quinone + Succinate <=> Hydroquinone + Fumarate (R02164, EC 1.3.5.1). Catalysed by succinate dehydrogenase flavoprotein subunit: AANUM_0977; succinate dehydrogenase iron-sulfur subunit: AANUM_0978; succinate dehydrogenase subunit C: AANUM_0979; succinate dehydrogenase subunit D: AANUM_0980.
Fumarate <=> (S)-Malate. (S)-Malate <=> Fumarate + H2O (R01082, EC 4.2.1.2). Catalysed by fumarate hydratase, class II: AANUM_1339.
Acetoacetyl-CoA => Acetyl-CoA. 2 Acetyl-CoA <=> CoA + Acetoacetyl-CoA (R00238, EC 2.3.1.9). Catalysed by acetyl-CoA C-acetyltransferase: atoB (AANUM_0143).
Oxaloacetate => (S)-Malate. (S)-Malate + NAD+ <=> Oxaloacetate + NADH + H+ (R00342, EC 1.1.1.37). Catalysed by malate dehydrogenase: AANUM_1959.
Succinate => Succinyl-CoA. ATP + Succinate + CoA <=> ADP + Orthophosphate + Succinyl-CoA (R00405, EC 6.2.1.5). Catalysed by succinyl-CoA synthetase alpha subunit: AANUM_2167; succinyl-CoA synthetase beta subunit: AANUM_2168.
CO2 => Formate. CO2 + Hydrogen <=> Formate (R12754, EC 1.17.98.5). Catalysed by formate dehydrogenase (hydrogenase) / hydrogen-dependent carbon dioxide reductase: AANUM_2162, AANUM_2163.
10-Formyltetrahydrofolate => 5,10-Methenyltetrahydrofolate. 5,10-Methenyltetrahydrofolate + H2O <=> 10-Formyltetrahydrofolate + H+ (R01655, EC 3.5.4.9). Catalysed by methylenetetrahydrofolate dehydrogenase (NADP+) / methenyltetrahydrofolate cyclohydrolase: AANUM_0212.
5,10-Methenyltetrahydrofolate => 5,10-Methylenetetrahydrofolate. 5,10-Methylenetetrahydrofolate + NADP+ <=> 5,10-Methenyltetrahydrofolate + NADPH (R01220, EC 1.5.1.5). Catalysed by methylenetetrahydrofolate dehydrogenase (NADP+) / methenyltetrahydrofolate cyclohydrolase: AANUM_0212.
5,10-Methylenetetrahydrofolate => 5-Methyltetrahydrofolate. 5-Methyltetrahydrofolate + NAD+ <=> 5,10-Methylenetetrahydrofolate + NADH + H+ (R07168, EC 1.5.1.54). Catalysed by methylenetetrahydrofolate reductase (NADH): AANUM_1976.

[Modules complete in this genome]
Phosphate acetyltransferase-acetate kinase pathway, acetyl-CoA => acetate (M00579)
